GDP-mannose biosynthesis in Phytophthora infestans
Subsystem of phaeogem Phytophthora infestans, a genome-scale metabolic model of Phytophthora infestans. It holds 4 reactions and 6 genes.

1. GTP:alpha-D-mannose-1-phosphate guanylyltransferase
   H+ + α-D-mannose 1-phosphate + GTP → GDP-α-D-mannose + diphosphate  (cytosol)
   Genes: (PITG_11097T0) or (PITG_14229T0)

2. beta-D-Glucose 6-phosphate ketol-isomerase
   α-D-glucose 6-phosphate ⇌ β-D-fructofuranose 6-phosphate  (cytosol)
   Genes: (PITG_16459T0) or (PITG_01862T0)

3. D-mannose-6-phosphate aldose-ketose-isomerase
   D-mannopyranose 6-phosphate ⇌ β-D-fructofuranose 6-phosphate  (cytosol)
   Genes: PITG_19774T0

4. D-Mannose 6-phosphate 1,6-phosphomutase
   α-D-mannose 1-phosphate ⇌ D-mannopyranose 6-phosphate  (cytosol)
   Genes: (PITG_11097T0) or (PITG_19174T0)